Streptomycin biosynthesis in Lactobacillus johnsonii
Subsystem of Lactobacillus johnsonii strain 987_LJOH (Tjmoutinho/Lactobacillus), a genome-scale metabolic model of Lactobacillus johnsonii. It holds 5 reactions and 6 genes.
The model file names no subsystems; reactions are grouped by the subsystem or pathway that their identifiers have in BiGG, VMH, KEGG or MetaCyc, so a group may be only a fragment of its pathway.

- Glucose-1-phosphate + TTP <-> PPi + dTDPglucose in the cytosol. dTTP:alpha-D-glucose-1-phosphate thymidylyltransferase (EC 2.7.7.24), encoded by 33959_._146_._peg_._1137.
- dTDPglucose -> H2O + dTDP-4-oxo-6-deoxy-D-glucose in the cytosol. dTDPglucose 4,6-hydro-lyase (EC 4.2.1.46), encoded by 33959_._146_._peg_._1136.
- dTDP-4-oxo-6-deoxy-D-glucose <-> dTDP-4-oxo-L-rhamnose in the cytosol. dTDP-4-dehydro-6-deoxy-D-glucose 3,5-epimerase (EC 5.1.3.13), encoded by 33959_._146_._peg_._1138.
- NADP + dTDP-rhamnose <-> NADPH + H+ + dTDP-4-oxo-L-rhamnose in the cytosol. dTDP-6-deoxy-L-mannose:NADP+ 4-oxidoreductase (EC 1.1.1.133), encoded by 33959_._146_._peg_._1139 or 33959_._146_._peg_._1139.
- ATP + Streptomycin <-> ADP + Streptomycin 6-phosphate in the cytosol. ATP:streptomycin 6-phosphotransferase (EC 2.7.1.72), encoded by 33959_._146_._peg_._469 or 33959_._146_._peg_._470.